A KEGG organism pathway
Organism: Panthera tigris altaica (Amur tiger) (Eukaryotes > Animals > Mammals > Carnivora)
Projected from a reference pathway through KEGG orthologs, so not all of it need apply to this organism.

## Reaction sequence 1
1. ADP => dADP. dADP + Thioredoxin disulfide + H2O <=> Thioredoxin + ADP (R02017, EC 1.17.4.1). Catalysed by ribonucleoside-diphosphate reductase subunit M1: RRM1 (102953329); ribonucleoside-diphosphate reductase subunit M2: RRM2 (102950263), RRM2B (102950840).
2. dADP <=> dATP. ATP + dADP <=> ADP + dATP (R01137, EC 2.7.4.6). Catalysed by nucleoside-diphosphate kinase: NME6 (102962166), NME7 (102963448), NME2 (102967905), NME4 (102970480); adenylate/nucleoside-diphosphate kinase: AK9 (102960899).
3. New starting compound: GDP => dGDP. dGDP + Thioredoxin disulfide + H2O <=> GDP + Thioredoxin (R02019, EC 1.17.4.1). Catalysed by ribonucleoside-diphosphate reductase subunit M1: RRM1; ribonucleoside-diphosphate reductase subunit M2: RRM2, RRM2B.
4. dGDP <=> dGTP. ATP + dGDP <=> ADP + dGTP (R01857, EC 2.7.4.6). Catalysed by nucleoside-diphosphate kinase: NME6, NME7, NME2, NME4; adenylate/nucleoside-diphosphate kinase: AK9.
5. New starting compound: CDP => dCDP. dCDP + Thioredoxin disulfide + H2O <=> Thioredoxin + CDP (R02024, EC 1.17.4.1). Catalysed by ribonucleoside-diphosphate reductase subunit M1: RRM1; ribonucleoside-diphosphate reductase subunit M2: RRM2, RRM2B.
6. dCDP <=> dCTP. ATP + dCDP <=> ADP + dCTP (R02326, EC 2.7.4.6). Catalysed by nucleoside-diphosphate kinase: NME6, NME7, NME2, NME4; adenylate/nucleoside-diphosphate kinase: AK9.
7. New starting compound: UDP <=> dUDP. dUDP + Thioredoxin disulfide + H2O <=> Thioredoxin + UDP (R02018, EC 1.17.4.1). Catalysed by ribonucleoside-diphosphate reductase subunit M1: RRM1; ribonucleoside-diphosphate reductase subunit M2: RRM2, RRM2B.
8. dUDP <=> dUTP. ATP + dUDP <=> ADP + dUTP (R02331, EC 2.7.4.6). Catalysed by nucleoside-diphosphate kinase: NME6, NME7, NME2, NME4; adenylate/nucleoside-diphosphate kinase: AK9.

## Reaction sequence 2
1. AMP => IMP. AMP + H2O <=> IMP + Ammonia (R00181, EC 3.5.4.6). Catalysed by AMP deaminase: AMPD2 (102949961), AMPD1 (102953479), AMPD3 (102957680).
2. IMP => Inosine. IMP + H2O <=> Inosine + Orthophosphate (R01126, EC 3.1.3.5). Catalysed by 5'-nucleotidase: NT5M (102950034), NT5C1B (102958732), NT5C (102962085), NT5C1A (102962499), NT5DC4 (102966455), NT5C2 (102967301); 5'-nucleotidase: NT5E (102965661).
3. From the substrate of step 1: AMP => Adenosine. AMP + H2O <=> Adenosine + Orthophosphate (R00183, EC 3.1.3.5). Catalysed by 5'-nucleotidase: NT5M, NT5C1B, NT5C, NT5C1A, NT5DC4, NT5C2; 5'-nucleotidase: NT5E.
4. Adenosine => Inosine. Adenosine + H2O <=> Inosine + Ammonia (R01560, EC 3.5.4.4). Catalysed by adenosine deaminase: ADA (102961564); purine-nucleoside/S-methyl-5'-thioadenosine phosphorylase / adenosine deaminase: LACC1 (102955912); adenosine deaminase CECR1: CECR1 (102954688).
5. Inosine <=> Hypoxanthine. Inosine + Orthophosphate <=> Hypoxanthine + alpha-D-Ribose 1-phosphate (R01863, EC 2.4.2.1). Catalysed by purine-nucleoside phosphorylase: PNP (102955936); purine-nucleoside/S-methyl-5'-thioadenosine phosphorylase / adenosine deaminase: LACC1.
6. Hypoxanthine => Xanthine. Hypoxanthine + NAD+ + H2O <=> Xanthine + NADH + H+ (R01768, EC 1.17.1.4). Catalysed by xanthine dehydrogenase/oxidase: 102969928. Alternatively: Hypoxanthine + Oxygen + H2O <=> Xanthine + Hydrogen peroxide (R01769, EC 1.17.3.2). Catalysed by xanthine dehydrogenase/oxidase: 102969928.
7. Xanthine => Urate. Xanthine + NAD+ + H2O <=> Urate + NADH + H+ (R02103, EC 1.17.1.4). Catalysed by xanthine dehydrogenase/oxidase: 102969928. Alternatively: Xanthine + H2O + Oxygen <=> Urate + Hydrogen peroxide (R02107, EC 1.17.3.2). Catalysed by xanthine dehydrogenase/oxidase: 102969928.

## Reaction sequence 3
1. UDP <=> dUDP. Reaction R02018 (RRM1, RRM2, RRM2B), as in step 7 of reaction sequence 1.
2. dUDP <=> dUTP. Reaction R02331 (NME6, NME7, NME2, NME4, AK9), as in step 8 of reaction sequence 1.
3. dUTP => dUMP. dUTP + H2O <=> dUMP + Diphosphate (R02100, EC 3.6.1.23). Catalysed by dUTP diphosphatase: DUT (102953403), 107181092.
4. dUMP => dTMP. dUMP + 5,10-Methylenetetrahydrofolate <=> Dihydrofolate + dTMP (R02101, EC 2.1.1.45). Catalysed by thymidylate synthase: TYMS (102961631).
5. dTMP => dTDP. ATP + dTMP <=> ADP + dTDP (R02094, EC 2.7.4.9). Catalysed by dTMP kinase: DTYMK (107179927).
6. dTDP <=> dTTP. ATP + dTDP <=> ADP + dTTP (R02093, EC 2.7.4.6). Catalysed by nucleoside-diphosphate kinase: NME6, NME7, NME2, NME4; adenylate/nucleoside-diphosphate kinase: AK9.

## Reaction sequence 4
1. IMP => N6-(1,2-Dicarboxyethyl)-AMP. GTP + IMP + L-Aspartate <=> GDP + Orthophosphate + N6-(1,2-Dicarboxyethyl)-AMP (R01135, EC 6.3.4.4). Catalysed by adenylosuccinate synthase: ADSSL1 (102968035), ADSS (102970003).
2. N6-(1,2-Dicarboxyethyl)-AMP => AMP. N6-(1,2-Dicarboxyethyl)-AMP <=> Fumarate + AMP (R01083, EC 4.3.2.2). Catalysed by adenylosuccinate lyase: ADSL (102952342).
3. AMP <=> ADP. ATP + AMP <=> 2 ADP (R00127, EC 2.7.4.3). Catalysed by adenylate kinase: AK2 (102948477), AK4 (102953814), AK5 (102959477), AK8 (102964600), AK1 (102965844), 102970088, AK7 (102971365); adenylate kinase: AK6 (102950161); adenylate/nucleoside-diphosphate kinase: AK9. Alternatively: Nucleoside triphosphate + AMP <=> NDP + ADP (R00333, EC 2.7.4.10). Catalysed by nucleoside-triphosphate--adenylate kinase: AK3 (102951330).
4. ADP <=> ATP. ATP + NDP <=> ADP + Nucleoside triphosphate (R00331, EC 2.7.4.6). Catalysed by nucleoside-diphosphate kinase: NME6, NME7, NME2, NME4; adenylate/nucleoside-diphosphate kinase: AK9.

## Reaction sequence 5
1. IMP => Xanthosine 5'-phosphate. IMP + NAD+ + H2O <=> Xanthosine 5'-phosphate + NADH + H+ (R01130, EC 1.1.1.205). Catalysed by IMP dehydrogenase: IMPDH1 (102967384), IMPDH2 (102970926).
2. Xanthosine 5'-phosphate => GMP. ATP + Xanthosine 5'-phosphate + Ammonia <=> AMP + Diphosphate + GMP (R01230, EC 6.3.5.2). Catalysed by GMP synthase (glutamine-hydrolysing): GMPS (102954094). Alternatively: ATP + Xanthosine 5'-phosphate + L-Glutamine + H2O <=> AMP + Diphosphate + GMP + L-Glutamate (R01231, EC 6.3.5.2). Catalysed by GMP synthase (glutamine-hydrolysing): GMPS.
3. GMP <=> GDP. ATP + GMP <=> ADP + GDP (R00332, EC 2.7.4.8). Catalysed by guanylate kinase: GUK1 (102949751).
4. GDP <=> GTP. ATP + GDP <=> ADP + GTP (R00330, EC 2.7.4.6). Catalysed by nucleoside-diphosphate kinase: NME6, NME7, NME2, NME4; adenylate/nucleoside-diphosphate kinase: AK9.

## Reaction sequence 6
1. UMP <=> UDP. ATP + UMP <=> ADP + UDP (R00158, EC 2.7.4.14). Catalysed by UMP-CMP kinase: CMPK1 (102951048); UMP-CMP kinase 2, mitochondrial: CMPK2 (102968167).
2. UDP <=> UTP. ATP + UDP <=> ADP + UTP (R00156, EC 2.7.4.6). Catalysed by nucleoside-diphosphate kinase: NME6, NME7, NME2, NME4; adenylate/nucleoside-diphosphate kinase: AK9.
3. UTP => CTP. ATP + UTP + Ammonia <=> ADP + Orthophosphate + CTP (R00571, EC 6.3.4.2). Catalysed by CTP synthase: CTPS1 (102958328), CTPS2 (102967535). Alternatively: ATP + UTP + L-Glutamine + H2O <=> ADP + Orthophosphate + CTP + L-Glutamate (R00573, EC 6.3.4.2). Catalysed by CTP synthase: CTPS1, CTPS2.
4. CTP <=> CDP. ATP + CDP <=> ADP + CTP (R00570, EC 2.7.4.6). Catalysed by nucleoside-diphosphate kinase: NME6, NME7, NME2, NME4; adenylate/nucleoside-diphosphate kinase: AK9.

## Reaction sequence 7
1. GMP => Guanosine. GMP + H2O <=> Guanosine + Orthophosphate (R01227, EC 3.1.3.5). Catalysed by 5'-nucleotidase: NT5M, NT5C1B, NT5C, NT5C1A, NT5DC4, NT5C2; 5'-nucleotidase: NT5E.
2. Guanosine <=> Guanine. Guanosine + Orthophosphate <=> Guanine + alpha-D-Ribose 1-phosphate (R02147, EC 2.4.2.1). Catalysed by purine-nucleoside phosphorylase: PNP; purine-nucleoside/S-methyl-5'-thioadenosine phosphorylase / adenosine deaminase: LACC1.
3. Guanine => Xanthine. Guanine + H2O <=> Xanthine + Ammonia (R01676, EC 3.5.4.3). Catalysed by guanine deaminase: GDA (102948799).
4. Xanthine => Urate. Reaction R02103 (102969928), as in step 7 of reaction sequence 2. Alternatively: Reaction R02107 (102969928), as in step 7 of reaction sequence 2.

## Further reactions
* ADP => AMP. ADP + H2O <=> AMP + Orthophosphate (R00122, EC 3.6.1.5). Catalysed by apyrase: ENTPD8 (102953346), ENTPD1 (102960243), ENTPD3 (102962344).
* Adenine <=> AMP. AMP + Diphosphate <=> Adenine + 5-Phospho-alpha-D-ribose 1-diphosphate (R00190, EC 2.4.2.7). Catalysed by adenine phosphoribosyltransferase: APRT (102973018).
* Hypoxanthine => IMP. IMP + Diphosphate <=> Hypoxanthine + 5-Phospho-alpha-D-ribose 1-diphosphate (R01132, EC 2.4.2.8). Catalysed by hypoxanthine phosphoribosyltransferase: HPRT1 (102954897).
* GDP => GMP. GDP + H2O <=> GMP + Orthophosphate (R00328, EC 3.6.1.5, 3.6.1.6). Catalysed by apyrase: ENTPD8, ENTPD1, ENTPD3; ectonucleoside triphosphate diphosphohydrolase 5/6: ENTPD5 (102958703), ENTPD6 (102966424); soluble calcium-activated nucleotidase 1: CANT1 (102968784); ectonucleoside triphosphate diphosphohydrolase 4: ENTPD4 (102952970).
* GMP => IMP. IMP + Ammonia + NADP+ <=> GMP + NADPH + H+ (R01134, EC 1.7.1.7). Catalysed by GMP reductase: GMPR (102953436), GMPR2 (102960708).
* Deoxyguanosine => dGMP. ATP + Deoxyguanosine <=> ADP + dGMP (R01967, EC 2.7.1.113). Catalysed by deoxycitidine/deoxyadenosine/deoxyguanosine kinase: DCK (102949132); deoxyguanosine kinase: DGUOK (102959296).
* dGMP => Deoxyguanosine. dGMP + H2O <=> Deoxyguanosine + Orthophosphate (R01968, EC 3.1.3.5, 3.1.3.89). Catalysed by 5'-nucleotidase: NT5M, NT5C1B, NT5C, NT5C1A, NT5DC4, NT5C2; 5'-deoxynucleotidase: HDDC2 (102963354); 5'-nucleotidase: NT5E.
* Deoxyguanosine <=> Guanine. Deoxyguanosine + Orthophosphate <=> Guanine + 2-Deoxy-D-ribose 1-phosphate (R01969, EC 2.4.2.1). Catalysed by purine-nucleoside phosphorylase: PNP.
* Guanine => GMP. GMP + Diphosphate <=> Guanine + 5-Phospho-alpha-D-ribose 1-diphosphate (R01229, EC 2.4.2.8). Catalysed by hypoxanthine phosphoribosyltransferase: HPRT1.
* dGMP <=> dGDP. ATP + dGMP <=> ADP + dGDP (R02090, EC 2.7.4.8). Catalysed by guanylate kinase: GUK1.
* CDP => CMP. CDP + H2O <=> CMP + Orthophosphate (R00514, EC 3.6.1.5). Catalysed by apyrase: ENTPD8, ENTPD1, ENTPD3.
* UMP => Uridine. UMP + H2O <=> Uridine + Orthophosphate (R00963, EC 3.1.3.5). Catalysed by 5'-nucleotidase: NT5M, NT5C1B, NT5C, NT5C1A, NT5DC4, NT5C2; 5'-nucleotidase: NT5E.
* Uridine => UMP. ATP + Uridine <=> ADP + UMP (R00964, EC 2.7.1.48). Catalysed by uridine kinase: UCKL1 (102953321), UCK1 (102962326), UCK2 (102971572).
* Uridine => UMP. GTP + Uridine <=> GDP + UMP (R00968, EC 2.7.1.48). Catalysed by uridine kinase: UCKL1, UCK1, UCK2.
* Uridine <=> Uracil. Uridine + Orthophosphate <=> Uracil + alpha-D-Ribose 1-phosphate (R01876, EC 2.4.2.3). Catalysed by uridine phosphorylase: UPP1 (102952667).
* CMP => Cytidine. CMP + H2O <=> Cytidine + Orthophosphate (R00511, EC 3.1.3.5, 3.1.3.91). Catalysed by 5'-nucleotidase: NT5M, NT5C1B, NT5C, NT5C1A, NT5DC4, NT5C2; 5'-nucleotidase: NT5E; 7-methylguanosine nucleotidase: NT5C3B (102954006), NT5C3A (102966389).
* Cytidine => CMP. ATP + Cytidine <=> ADP + CMP (R00513, EC 2.7.1.48). Catalysed by uridine kinase: UCKL1, UCK1, UCK2.
* CMP <=> CDP. ATP + CMP <=> ADP + CDP (R00512, EC 2.7.4.14). Catalysed by UMP-CMP kinase: CMPK1; UMP-CMP kinase 2, mitochondrial: CMPK2.
* Cytidine => CMP. GTP + Cytidine <=> GDP + CMP (R00517, EC 2.7.1.48). Catalysed by uridine kinase: UCKL1, UCK1, UCK2.
* Cytidine => Uridine. Cytidine + H2O <=> Uridine + Ammonia (R01878, EC 3.5.4.5). Catalysed by cytidine deaminase: CDA (102955418).
* dCTP => dCMP. dCTP + H2O <=> dCMP + Diphosphate (R01668, EC 3.6.1.12). Catalysed by dCTP diphosphatase: DCTPP1 (102950940).
* dCMP => dUMP. dCMP + H2O <=> dUMP + Ammonia (R01663, EC 3.5.4.12). Catalysed by dCMP deaminase: DCTD (102970690).
* dUMP => dUDP. ATP + dUMP <=> ADP + dUDP (R02098, EC 2.7.4.9). Catalysed by dTMP kinase: DTYMK.
* dUMP => Deoxyuridine. dUMP + H2O <=> Deoxyuridine + Orthophosphate (R02102, EC 3.1.3.5, 3.1.3.89). Catalysed by 5'-nucleotidase: NT5M, NT5C1B, NT5C, NT5C1A, NT5DC4, NT5C2; 5'-deoxynucleotidase: HDDC2; 5'-nucleotidase: NT5E.
* Deoxyuridine => dUMP. ATP + Deoxyuridine <=> ADP + dUMP (R02099, EC 2.7.1.21). Catalysed by thymidine kinase: TK2 (102950807), TK1 (107180503).
* dCMP => Deoxycytidine. dCMP + H2O <=> Deoxycytidine + Orthophosphate (R01664, EC 3.1.3.5, 3.1.3.89). Catalysed by 5'-nucleotidase: NT5M, NT5C1B, NT5C, NT5C1A, NT5DC4, NT5C2; 5'-deoxynucleotidase: HDDC2; 5'-nucleotidase: NT5E.
* Deoxycytidine => dCMP. ATP + Deoxycytidine <=> ADP + dCMP (R01666, EC 2.7.1.74). Catalysed by deoxycitidine/deoxyadenosine/deoxyguanosine kinase: DCK.
* dCMP <=> dCDP. ATP + dCMP <=> ADP + dCDP (R01665, EC 2.7.4.14). Catalysed by UMP-CMP kinase: CMPK1; UMP-CMP kinase 2, mitochondrial: CMPK2.
* Deoxycytidine => Deoxyuridine. Deoxycytidine + H2O <=> Deoxyuridine + Ammonia (R02485, EC 3.5.4.5). Catalysed by cytidine deaminase: CDA.
* dTMP => Thymidine. dTMP + H2O <=> Thymidine + Orthophosphate (R01569, EC 3.1.3.5, 3.1.3.89). Catalysed by 5'-nucleotidase: NT5M, NT5C1B, NT5C, NT5C1A, NT5DC4, NT5C2; 5'-deoxynucleotidase: HDDC2; 5'-nucleotidase: NT5E.
* Thymidine => dTMP. ATP + Thymidine <=> ADP + dTMP (R01567, EC 2.7.1.21). Catalysed by thymidine kinase: TK2, TK1.
* dTDP => dTMP. dTDP + H2O <=> dTMP + Orthophosphate (R02092, EC 3.6.1.5). Catalysed by apyrase: ENTPD8, ENTPD1, ENTPD3.
* dTTP => dTDP. dTTP + H2O <=> dTDP + Orthophosphate (R02095, EC 3.6.1.5). Catalysed by apyrase: ENTPD8, ENTPD1, ENTPD3.
* dTTP => dTMP. dTTP + H2O <=> dTMP + Diphosphate (R11323, EC 3.6.1.9, 3.6.1.-). Catalysed by ectonucleotide pyrophosphatase/phosphodiesterase family member 1/3: ENPP1 (102949274), ENPP3 (102951057); putative bifunctional nucleoside triphosphate pyrophosphatase / methyltransferase: ASMTL (102965902).
* Adenosine <=> AMP. ATP + Adenosine <=> ADP + AMP (R00185, EC 2.7.1.20). Catalysed by adenosine kinase: ADK (102955082).
* Adenosine <=> Adenine. Adenosine + Orthophosphate <=> Adenine + alpha-D-Ribose 1-phosphate (R01561, EC 2.4.2.1). Catalysed by purine-nucleoside phosphorylase: PNP; purine-nucleoside/S-methyl-5'-thioadenosine phosphorylase / adenosine deaminase: LACC1.
* Xanthine => Xanthosine 5'-phosphate. Xanthosine 5'-phosphate + Diphosphate <=> Xanthine + 5-Phospho-alpha-D-ribose 1-diphosphate (R02142, EC 2.4.2.8). Catalysed by hypoxanthine phosphoribosyltransferase: HPRT1.
* Xanthosine 5'-phosphate => Xanthosine. Xanthosine 5'-phosphate + H2O <=> Xanthosine + Orthophosphate (R02719, EC 3.1.3.5). Catalysed by 5'-nucleotidase: NT5M, NT5C1B, NT5C, NT5C1A, NT5DC4, NT5C2; 5'-nucleotidase: NT5E.
* Xanthosine <=> Xanthine. Xanthosine + Orthophosphate <=> Xanthine + alpha-D-Ribose 1-phosphate (R02297, EC 2.4.2.1). Catalysed by purine-nucleoside phosphorylase: PNP.
* ATP => ADP. ATP + H2O <=> ADP + Orthophosphate (R00086, EC 3.6.1.15, 3.6.1.5, 3.6.1.-). Catalysed by adenosinetriphosphatase: ENTPD2 (102962601); apyrase: ENTPD8, ENTPD1, ENTPD3; nucleoside-triphosphatase: NTPCR (107180370).
* ATP => AMP. ATP + H2O <=> AMP + Diphosphate (R00087, EC 3.6.1.9). Catalysed by ectonucleotide pyrophosphatase/phosphodiesterase family member 1/3: ENPP1, ENPP3.
* GTP => GDP. GTP + H2O <=> GDP + Orthophosphate (R00335, EC 3.6.1.5). Catalysed by apyrase: ENTPD8, ENTPD1, ENTPD3.
* GTP => GMP. GTP + H2O <=> GMP + Diphosphate (R00426, EC 3.6.1.9). Catalysed by ectonucleotide pyrophosphatase/phosphodiesterase family member 1/3: ENPP1, ENPP3.
* UTP => UDP. UTP + H2O <=> UDP + Orthophosphate (R00159, EC 3.6.1.5). Catalysed by apyrase: ENTPD8, ENTPD1, ENTPD3.
* UTP => UMP. UTP + H2O <=> UMP + Diphosphate (R00662, EC 3.6.1.9, 3.6.1.-). Catalysed by ectonucleotide pyrophosphatase/phosphodiesterase family member 1/3: ENPP1, ENPP3; putative bifunctional nucleoside triphosphate pyrophosphatase / methyltransferase: ASMTL.
* CTP => CMP. CTP + H2O <=> CMP + Diphosphate (R00515, EC 3.6.1.9, 3.6.1.-). Catalysed by ectonucleotide pyrophosphatase/phosphodiesterase family member 1/3: ENPP1, ENPP3; putative bifunctional nucleoside triphosphate pyrophosphatase / methyltransferase: ASMTL.
* CTP => CDP. CTP + H2O <=> CDP + Orthophosphate (R00569, EC 3.6.1.5). Catalysed by apyrase: ENTPD8, ENTPD1, ENTPD3.
* XTP => Xanthosine 5'-phosphate. XTP + H2O <=> Xanthosine 5'-phosphate + Diphosphate (R02720, EC 3.6.1.66). Catalysed by XTP/dITP diphosphohydrolase: ITPA (102959510).
* dIDP <=> dITP. ATP + dIDP <=> ADP + dITP (R03530, EC 2.7.4.6). Catalysed by nucleoside-diphosphate kinase: NME6, NME7, NME2, NME4; adenylate/nucleoside-diphosphate kinase: AK9.
* dITP => 2'-Deoxyinosine 5'-phosphate. dITP + H2O <=> 2'-Deoxyinosine 5'-phosphate + Diphosphate (R03531, EC 3.6.1.66). Catalysed by XTP/dITP diphosphohydrolase: ITPA.
* 2'-Deoxyinosine 5'-phosphate => Deoxyinosine. 2'-Deoxyinosine 5'-phosphate + H2O <=> Deoxyinosine + Orthophosphate (R12958, EC 3.1.3.5, 3.1.3.89). Catalysed by 5'-nucleotidase: NT5M, NT5C1B, NT5C, NT5C1A, NT5DC4, NT5C2; 5'-deoxynucleotidase: HDDC2; 5'-nucleotidase: NT5E.
* Deoxyinosine <=> Hypoxanthine. Deoxyinosine + Orthophosphate <=> Hypoxanthine + 2-Deoxy-D-ribose 1-phosphate (R02748, EC 2.4.2.1). Catalysed by purine-nucleoside phosphorylase: PNP.
* dIDP => 2'-Deoxyinosine 5'-phosphate. dIDP + H2O <=> 2'-Deoxyinosine 5'-phosphate + Orthophosphate (R10235, EC 3.6.1.64). Catalysed by U8 snoRNA-decapping enzyme: NUDT16 (102951403).
* ITP => IDP. ITP + H2O <=> IDP + Orthophosphate (R00719, EC 3.6.1.5). Catalysed by apyrase: ENTPD8, ENTPD1, ENTPD3.
* IDP <=> ITP. ATP + IDP <=> ADP + ITP (R00722, EC 2.7.4.6). Catalysed by nucleoside-diphosphate kinase: NME6, NME7, NME2, NME4; adenylate/nucleoside-diphosphate kinase: AK9.
* IDP => IMP. IDP + H2O <=> IMP + Orthophosphate (R00961, EC 3.6.1.5, 3.6.1.6, 3.6.1.64). Catalysed by apyrase: ENTPD8, ENTPD1, ENTPD3; ectonucleoside triphosphate diphosphohydrolase 5/6: ENTPD5, ENTPD6; soluble calcium-activated nucleotidase 1: CANT1; ectonucleoside triphosphate diphosphohydrolase 4: ENTPD4; U8 snoRNA-decapping enzyme: NUDT16.
* dAMP <=> dADP. ATP + dAMP <=> ADP + dADP (R01547, EC 2.7.4.3). Catalysed by adenylate kinase: AK2, AK4, AK5, AK8, AK1, 102970088, AK7; adenylate kinase: AK6; adenylate/nucleoside-diphosphate kinase: AK9.
* dAMP => Deoxyadenosine. dAMP + H2O <=> Deoxyadenosine + Orthophosphate (R02088, EC 3.1.3.5, 3.1.3.89). Catalysed by 5'-nucleotidase: NT5M, NT5C1B, NT5C, NT5C1A, NT5DC4, NT5C2; 5'-deoxynucleotidase: HDDC2; 5'-nucleotidase: NT5E.
* Deoxyadenosine => dAMP. ATP + Deoxyadenosine <=> ADP + dAMP (R02089, EC 2.7.1.76). Catalysed by deoxycitidine/deoxyadenosine/deoxyguanosine kinase: DCK.
* Deoxyadenosine => Deoxyinosine. Deoxyadenosine + H2O <=> Deoxyinosine + Ammonia (R02556, EC 3.5.4.4). Catalysed by adenosine deaminase: ADA; adenosine deaminase CECR1: CECR1.
* Deoxyadenosine <=> Adenine. Deoxyadenosine + Orthophosphate <=> Adenine + 2-Deoxy-D-ribose 1-phosphate (R02557, EC 2.4.2.1). Catalysed by purine-nucleoside phosphorylase: PNP.

The pathway described above: Nucleotide metabolism - Panthera tigris altaica (Amur tiger)
KEGG pathway ptg01232
Class: Pathway map

## Modules complete in this genome
* Adenine ribonucleotide biosynthesis, IMP => ADP,ATP (M00049)
* Guanine ribonucleotide biosynthesis, IMP => GDP,GTP (M00050)
* Pyrimidine ribonucleotide biosynthesis, UMP => UDP/UTP,CDP/CTP (M00052)
* Deoxyribonucleotide biosynthesis, ADP/GDP/CDP/UDP => dATP/dGTP/dCTP/dUTP (M00053)
* Pyrimidine deoxyribonucleotide biosynthesis, UDP => dTTP (M00938)
* Guanine ribonucleotide degradation, GMP => Urate (M00959)
* Adenine ribonucleotide degradation, AMP => Urate (M00958)
